Drug metabolism in Homo sapiens (part 1 of 4)
Subsystem of blankName (saracardoso/Metabolic_Models), a genome-scale metabolic model of Homo sapiens. It holds 572 reactions and 55 genes.

1. uptake of 1-OH-midazolam-glucuronide into hepatocytes
   1'-OH-midazolam-glucuronide [extracellular] → 1'-OH-midazolam-glucuronide [cytosol]
   Evidence: PMID 17498391 Closed in the default model.

2. beta oxidation of 3-S-hydroxy-pravastatin-CoA to tatranor-CoA derivative in hepatocytes, mitochondria, EC 1.3.99.-, 4.2.1.17, 1.1.1.211, 2.3.1.16
   2 CoA + 2 FAD + 2 H2O + 2 NAD+ + 3'-S-hydroxy-pravastatin-CoA → 2 acetyl-CoA + 2 FADH2 + 2 H+ + 2 NADH + O2 + 3'-S-hydroxy-pravastatin-tetranor-CoA  (mitochondria)
   Genes: ACADVL or HADHA or HADHB
   Evidence: PMID 1680649

3. 3HPVSTETCOAitm
   3'-S-hydroxy-pravastatin-tetranor-CoA [mitochondria] ⇌ 3'-S-hydroxy-pravastatin-tetranor-CoA [cytosol]

4. 3HPVSTEThc
   H2O + 3'-S-hydroxy-pravastatin-tetranor-CoA → CoA + H+ + 3'-S-hydroxy-pravastatin-tetranor  (cytosol)

5. efflux of 3-S-hydroxy-pravastatin-tetranor into bile
   ATP [cytosol] + H2O [cytosol] + 3'-S-hydroxy-pravastatin-tetranor [cytosol] → ADP [cytosol] + H+ [cytosol] + Pi [cytosol] + 3'-S-hydroxy-pravastatin-tetranor [extracellular]
   Genes: ABCC2 or ABCB11 or ABCG2
   Evidence: PMID 16714062, 17177112 Closed in the default model.

6. exit of 3-S-hydroxy-pravastatin-tetranor into hepatic vein
   3'-S-hydroxy-pravastatin-tetranor [cytosol] ⇌ 3'-S-hydroxy-pravastatin-tetranor [extracellular]
   Evidence: PMID 1680649, 11192473, 9804052, 16714062, 18563955

7. formation of 3-methoxy-acetaminophen in hepatocytes
   SAM + 3-hydroxy-acetaminophen → H+ + SAH + 3-methoxy-acetaminophen  (cytosol)
   Evidence: PMID 6705983, 3936286, 12418493 Closed in the default model.

8. sulphation of 3-methoxy-acetaminophen in hepatocytes
   PAPS + SAH + 3-methoxy-acetaminophen → PAP + SAM + sulphate-conjugate-3-methoxy-acetaminophen  (cytosol)
   Evidence: PMID 1026559, 11215692 Closed in the default model.

9. efflux of sulphate-conjugate-3-methoxy-acetaminophen into hepatic vein
   ATP [cytosol] + H2O [cytosol] + sulphate-conjugate-3-methoxy-acetaminophen [cytosol] → ADP [cytosol] + H+ [cytosol] + Pi [cytosol] + sulphate-conjugate-3-methoxy-acetaminophen [extracellular]
   Evidence: PMID 1026559, 11215692 Closed in the default model.

10. 3MEACMPitr
   3-methoxy-acetaminophen [cytosol] → 3-methoxy-acetaminophen [endoplasmic reticulum] Closed in the default model.

11. glucuronidation of 3-methoxy-acetaminophen in hepatocytes, EC 2.4.1.17
   SAH + UDP-glucuronate + 3-methoxy-acetaminophen → SAM + UDP + glucuronide-conjugate of 3-methoxy-acetaminophen  (endoplasmic reticulum)
   Genes: UGT1A6 or UGT1A9 or UGT1A1
   Evidence: PMID 1026559, 11215692 Closed in the default model.

12. efflux of 3-OH-acetaminophen into hepatic vein
   ATP [cytosol] + H2O [cytosol] + 3-hydroxy-acetaminophen [cytosol] → ADP [cytosol] + H+ [cytosol] + Pi [cytosol] + 3-hydroxy-acetaminophen [extracellular]
   Evidence: PMID 1026559, 11215692 Closed in the default model.

13. oxidation of 3-alpha-iso-pravastatin to 5,6-epoxy-3-alpha-iso-pravastatin in hepatocytes, EC 1.14.13.-
   H+ + NADPH + O2 + 3-alpha-iso-pravastatin → H2O + NADP+ + 5,6-epoxy-3-alpha-iso-pravastatin  (endoplasmic reticulum)
   Genes: CYP3A4
   Evidence: PMID 9929499, 1680649, 9804052, 11192474 Closed in the default model.

14. 56EPPVSitr
   5,6-epoxy-3-alpha-iso-pravastatin [endoplasmic reticulum] → 5,6-epoxy-3-alpha-iso-pravastatin [cytosol] Closed in the default model.

15. efflux of 5,6-epoxy-3-alpha-iso-pravastatin into bile
   ATP [cytosol] + H2O [cytosol] + 5,6-epoxy-3-alpha-iso-pravastatin [cytosol] → ADP [cytosol] + H+ [cytosol] + Pi [cytosol] + 5,6-epoxy-3-alpha-iso-pravastatin [extracellular]
   Genes: ABCC2 or ABCB11 or ABCG2
   Evidence: PMID 16714062, 17177112 Closed in the default model.

16. exit of 5,6-epoxy-3-alpha-iso-pravastatin into hepatic vein
   5,6-epoxy-3-alpha-iso-pravastatin [cytosol] → 5,6-epoxy-3-alpha-iso-pravastatin [extracellular]
   Evidence: PMID 1680649, 11192473, 9804052, 16714062, 18563955 Closed in the default model.

17. exit of 5-hydroxy-fluvastatin-glucuronide into hepatic vein for excretion in urine
   5-hydroxy-fluvastatin-glucuronide [cytosol] → 5-hydroxy-fluvastatin-glucuronide [extracellular]
   Evidence: PMID 8104114, 11368292 Closed in the default model.

18. conversion of 6-beta-carboxy simvastatin lactone to acid form, EC 3.1.1.2
   H2O + 6'-beta-carboxy-simvastatin-lactone form → H+ + 6'-beta-carboxy-simvastatin-acid form  (cytosol)
   Genes: PON3
   Evidence: PMID 1976071, 9321523 Closed in the default model.

19. efflux of 6-beta-carboxy-simvastatin-acid form into bile
   ATP [cytosol] + H2O [cytosol] + 6'-beta-carboxy-simvastatin-acid form [cytosol] → ADP [cytosol] + H+ [cytosol] + Pi [cytosol] + 6'-beta-carboxy-simvastatin-acid form [extracellular] Closed in the default model.

20. uptake of 6-beta-hydroxy-lovastatin by hepatocytes
   6'-beta-hydroxy-lovastatin lactone form [extracellular] → 6'-beta-hydroxy-lovastatin lactone form [cytosol]
   Evidence: PMID 16714062, 19785645 Closed in the default model.

21. conversion of lactone form of 6-beta-hydroxy-lovastatin to acid form, EC 3.1.1.2
   H2O + 6'-beta-hydroxy-lovastatin lactone form → H+ + 6'-beta-hydroxy-lovastatin-acid form  (cytosol)
   Genes: PON3
   Evidence: PMID 7905377 Closed in the default model.

22. acid catalyzed rearrangement of 6-beta-hydroxy-lovastatin-acid form
   6'-beta-hydroxy-lovastatin-acid form → 3'-hydroxy-iso-delta-4',5'-hydroxy acid form of lovastatin  (cytosol)
   Evidence: PMID 7905377 Closed in the default model.

23. release of 3-hydroxy-iso-delta-4,5-hydroxy acid form of lovastatin into bile
   ATP [cytosol] + H2O [cytosol] + 3'-hydroxy-iso-delta-4',5'-hydroxy acid form of lovastatin [cytosol] → ADP [cytosol] + H+ [cytosol] + Pi [cytosol] + 3'-hydroxy-iso-delta-4',5'-hydroxy acid form of lovastatin [extracellular]
   Genes: ABCB1 Closed in the default model.

24. conversion of 6-beta-hydroxy-methyl simvastatin lactone to acid form, EC 3.1.1.2
   H2O + 6'-beta-hydroxy-methyl-simvastatin-lactone form → H+ + 6'-beta-hydroxy-methyl-simvastatin-acid form  (cytosol)
   Genes: PON3
   Evidence: PMID 1976071, 9321523 Closed in the default model.

25. efflux of 6-beta-hydroxy-methyl-simvastatin-acid into bile
   ATP [cytosol] + H2O [cytosol] + 6'-beta-hydroxy-methyl-simvastatin-acid form [cytosol] → ADP [cytosol] + H+ [cytosol] + Pi [cytosol] + 6'-beta-hydroxy-methyl-simvastatin-acid form [extracellular] Closed in the default model.

26. uptake of 6-exomethylene-lovastatin by hepatocytes
   6'-exomethylene-lovastatin lactone form [extracellular] → 6'-exomethylene-lovastatin lactone form [cytosol]
   Evidence: PMID 16714062, 19785645 Closed in the default model.

27. conversion of lactone form of 6-exomethylene-lovastatin to acid form, EC 3.1.1.2
   H2O + 6'-exomethylene-lovastatin lactone form → H+ + 6'-exomethylene-lovastatin-acid form  (cytosol)
   Genes: PON3
   Evidence: PMID 9929499, 15772423, 1929403 Closed in the default model.

28. release of 6-exomethylene-lovastatin-acid form into bile
   ATP [cytosol] + H2O [cytosol] + 6'-exomethylene-lovastatin-acid form [cytosol] → ADP [cytosol] + H+ [cytosol] + Pi [cytosol] + 6'-exomethylene-lovastatin-acid form [extracellular]
   Genes: ABCB1 Closed in the default model.

29. exit of 6-hydroxy-fluvastatin-glucuronide into hepatic vein for excretion in urine
   6-hydroxy-fluvastatin-glucuronide [cytosol] → 6-hydroxy-fluvastatin-glucuronide [extracellular]
   Evidence: PMID 8104114, 11368292 Closed in the default model.

30. efflux of 6-hydroxy-fluvastatin into bile for excretion into faeces
   ATP [cytosol] + H2O [cytosol] + 6-hydroxy-fluvastatin [cytosol] → ADP [cytosol] + H+ [cytosol] + Pi [cytosol] + 6-hydroxy-fluvastatin [extracellular] Closed in the default model.

31. oxidation of 3-alpha-iso-pravastatin to 7-hydroxy-3-alpha-iso-pravastatin in hepatocytes, EC 1.14.13.-
   H+ + NADPH + O2 + 3-alpha-iso-pravastatin → H2O + NADP+ + 7-hydroxy-3-alpha-iso-pravastatin  (endoplasmic reticulum)
   Genes: CYP3A4
   Evidence: PMID 9929499, 1680649, 9804052, 11192474 Closed in the default model.

32. 7HPVSitr
   7-hydroxy-3-alpha-iso-pravastatin [endoplasmic reticulum] → 7-hydroxy-3-alpha-iso-pravastatin [cytosol] Closed in the default model.

33. efflux of 7-hydroxy-3-alpha-iso-pravastatin into bile
   ATP [cytosol] + H2O [cytosol] + 7-hydroxy-3-alpha-iso-pravastatin [cytosol] → ADP [cytosol] + H+ [cytosol] + Pi [cytosol] + 7-hydroxy-3-alpha-iso-pravastatin [extracellular]
   Genes: ABCC2 or ABCB11 or ABCG2
   Evidence: PMID 16714062, 17177112 Closed in the default model.

34. exit of 7-hydroxy-3-alpha-iso-pravastatin into hepatic vein
   7-hydroxy-3-alpha-iso-pravastatin [cytosol] → 7-hydroxy-3-alpha-iso-pravastatin [extracellular]
   Evidence: PMID 1680649, 11192473, 9804052, 16714062, 18563955 Closed in the default model.

35. uptake of allopurinol by the enterocytes
   H+ [extracellular] + allopurinol [extracellular] → H+ [cytosol] + allopurinol [cytosol]
   Genes: SLC28A3
   Evidence: PMID 17655371 Closed in the default model.

36. oxidation of allopurinol to oxypurinol in hepatocytes, EC 1.17.3.2, 1.2.3.1
   H2O + O2 + allopurinol → H2O2 + oxypurinol  (cytosol)
   Genes: AOX1 or XDH
   Evidence: PMID 17655371

37. conjugation of oxypurinol to oxypurinol-1-riboside
   oxypurinol + udp-ribose → H+ + UDP + oxypurinol-1-riboside  (cytosol)
   Evidence: PMID 17655371 Closed in the default model.

38. release of oxypurinol-1-riboside into hepatic vein
   oxypurinol-1-riboside [cytosol] → oxypurinol-1-riboside [extracellular]
   Evidence: PMID 17655371 Closed in the default model.

39. conjugation of oxypurinol to oxypurinol-7-riboside
   oxypurinol + udp-ribose → H+ + UDP + oxypurinol-7-riboside  (cytosol)
   Evidence: PMID 17655371 Closed in the default model.

40. release of oxypurinol-7-riboside into hepatic vein
   oxypurinol-7-riboside [cytosol] → oxypurinol-7-riboside [extracellular]
   Evidence: PMID 17655371 Closed in the default model.

41. uptake of oxypurinol by hepatocytes
   oxypurinol [extracellular] ⇌ oxypurinol [cytosol]
   Genes: SLC22A7
   Evidence: PMID 17655371

42. release of oxypurinol into portal blood
   H+ [cytosol] + oxypurinol [cytosol] → H+ [extracellular] + oxypurinol [extracellular]
   Evidence: PMID 17655371 Closed in the default model.

43. uptake of allopurinol by the hepatocytes
   allopurinol [extracellular] ⇌ allopurinol [cytosol]
   Genes: SLC22A7
   Evidence: PMID 17655371

44. uptake of allopurinol by the enterocytes
   Na+ [extracellular] + allopurinol [extracellular] → Na+ [cytosol] + allopurinol [cytosol]
   Genes: SLC28A2 or SLC28A1 or SLC28A3
   Evidence: PMID 14625347, 17722647 Closed in the default model.

45. efflux of AM1Ac-cyclosporine into hepatic vein
   AM1Ac (cyclosporine) [cytosol] → AM1Ac (cyclosporine) [extracellular]
   Evidence: PMID 1788988, 8361996, 8595701, 3276417 Closed in the default model.

46. efflux of AM1c-glucuronide into bile
   ATP [cytosol] + H2O [cytosol] + AM1c-glucuronide (cyclosporine) [cytosol] → ADP [cytosol] + H+ [cytosol] + Pi [cytosol] + AM1c-glucuronide (cyclosporine) [extracellular]
   Evidence: PMID 8361996, 8595701, 3276417, 1788988 Closed in the default model.

47. release of S-carboxy ibuprofen glucuronide into hepatic vein
   S-carboxy ibuprofen glucuronide [cytosol] → S-carboxy ibuprofen glucuronide [extracellular]
   Evidence: PMID 9515184 Closed in the default model.

48. de-lactonization of cerivastatin-M31 to cerivastatin-M23 in hepatocytes
   H+ + H2O + SAH + cerivastatin-M31 → SAM + cerivastatin-M23  (cytosol)
   Evidence: PMID 9172950, 11950779, 15801541 Closed in the default model.

49. efflux of cerivastatin-M23 into bile
   ATP [cytosol] + H2O [cytosol] + cerivastatin-M23 [cytosol] → ADP [cytosol] + H+ [cytosol] + Pi [cytosol] + cerivastatin-M23 [extracellular]
   Genes: ABCG2 Closed in the default model.

50. exit of cerivastatin-M23 into hepatic vein
   cerivastatin-M23 [cytosol] → cerivastatin-M23 [extracellular]
   Evidence: PMID 10976657 Closed in the default model.

51. exit of deoxy-fluvastatin-dinor into hepatic vein for excretion in urine
   deoxy-fluvastatin-dinor [cytosol] → deoxy-fluvastatin-dinor [extracellular]
   Evidence: PMID 8104114, 11368292 Closed in the default model.

52. efflux of N-desisopropyl-fluvastatin into bile for excretion into faeces
   ATP [cytosol] + H2O [cytosol] + N-desisopropyl-fluvastatin [cytosol] → ADP [cytosol] + H+ [cytosol] + Pi [cytosol] + N-desisopropyl-fluvastatin [extracellular] Closed in the default model.

53. efflux of 31-O-Desmethyl,19-Hydroxy,37, 39-Epoxy-tacrolimus into bile
   ATP [cytosol] + H2O [cytosol] + 31-O-Desmethyl,19-Hydroxy,37, 39-Epoxy-tacrolimus [cytosol] → ADP [cytosol] + H+ [cytosol] + Pi [cytosol] + 31-O-Desmethyl,19-Hydroxy,37, 39-Epoxy-tacrolimus [extracellular]
   Evidence: PMID 10348790, 17965516, 12190331, 7534100 Closed in the default model.

54. exit of 31-O-Desmethyl,19-Hydroxy,37, 39-Epoxy-tacrolimus into hepatic vein
   31-O-Desmethyl,19-Hydroxy,37, 39-Epoxy-tacrolimus [cytosol] → 31-O-Desmethyl,19-Hydroxy,37, 39-Epoxy-tacrolimus [extracellular]
   Evidence: PMID 10348790, 17965516, 12190331, 7534100 Closed in the default model.

55. exit of des-isopropyl-dihydro-fluvastatin-tetranor-glucuronide into hepatic vein for excretion in urine
   des-isopropyl-dihydro-fluvastatin-tetranor-glucuronide [cytosol] → des-isopropyl-dihydro-fluvastatin-tetranor-glucuronide [extracellular]
   Evidence: PMID 8104114, 11368292 Closed in the default model.

56. exit of des-isopropyl-dihydro-fluvastatin-tetranor into hepatic vein for excretion in urine
   des-isopropyl-dihydro-fluvastatin-tetranor [cytosol] → des-isopropyl-dihydro-fluvastatin-tetranor [extracellular]
   Evidence: PMID 8104114, 11368292 Closed in the default model.

57. efflux of glucuronide-conjugate of 3-methoxy-acetaminophen into hepatic vein
   ATP [cytosol] + H2O [cytosol] + glucuronide-conjugate of 3-methoxy-acetaminophen [cytosol] → ADP [cytosol] + H+ [cytosol] + Pi [cytosol] + glucuronide-conjugate of 3-methoxy-acetaminophen [extracellular]
   Evidence: PMID 1026559, 11215692 Closed in the default model.

58. efflux of glucuronide-thiomethyl-acetaminophen conjugate into hepatic vein
   ATP [cytosol] + H2O [cytosol] + glucuronide-thiomethyl-acetaminophen conjugate [cytosol] → ADP [cytosol] + H+ [cytosol] + Pi [cytosol] + glucuronide-thiomethyl-acetaminophen conjugate [extracellular]
   Evidence: PMID 1026559, 11215692 Closed in the default model.

59. uptake of ibuprofen-R into hepatocytes
   urate [cytosol] + ibuprofen-R [extracellular] ⇌ urate [extracellular] + ibuprofen-R [cytosol]
   Evidence: PMID 9918568, 21389119, 10462545, 18309312, 12883891

60. thioesterification of ibuprofen_R in hepatocytes, EC 6.2.1.3
   ATP + CoA + ibuprofen-R → AMP + PPi + ibuprofen-CoA-R form  (cytosol)
   Genes: ACSL1
   Evidence: PMID 10725307, 1859831, 8381432, 18988084

61. chiral conversion of R to S form of iburpofen in hepatocytes, EC 5.1.99.4
   ibuprofen-CoA-R form ⇌ ibuprofen-CoA-S form  (cytosol)
   Genes: AMACR
   Evidence: PMID 8381432, 19949916

62. hydrolysis of ibuprofen-CoA in hepatocytes, EC 3.1.2.2, 3.1.2.27, 3.1.2.-
   H2O + ibuprofen-CoA-S form → CoA + H+ + ibuprofen-S  (cytosol)
   Genes: ACOT8 or ACOT2 or ACOT11 or ACOT4
   Evidence: PMID 9299485 Closed in the default model.

63. biliary excretion of ibuprofen from hepatocytes
   ATP [cytosol] + H2O [cytosol] + ibuprofen-S [cytosol] → ADP [cytosol] + H+ [cytosol] + Pi [cytosol] + ibuprofen-S [extracellular]
   Evidence: PMID 20032540 Closed in the default model.

64. uptake of ibuprofen-S into hepatocytes
   urate [cytosol] + ibuprofen-S [extracellular] → urate [extracellular] + ibuprofen-S [cytosol]
   Evidence: PMID 9918568, 21389119, 10462545, 18309312, 12883891 Closed in the default model.

65. IBUP_Sitr
   ibuprofen-S [cytosol] → ibuprofen-S [endoplasmic reticulum] Closed in the default model.

66. glucuronidation of ibuprofen in hepatocytes, EC 2.4.1.17
   UDP-glucuronate + ibuprofen-S → UDP + ibuprofen acyl glucuronide  (endoplasmic reticulum)
   Genes: UGT2B7 or UGT1A9 or UGT1A3
   Evidence: PMID 21862693, 11154740, 10836148, 20926620 Closed in the default model.

67. IBUPGLUCitr
   ibuprofen acyl glucuronide [endoplasmic reticulum] → ibuprofen acyl glucuronide [cytosol] Closed in the default model.

68. release of iboprofen acyl glucuronides into the portal blood
   ATP [cytosol] + H2O [cytosol] + ibuprofen acyl glucuronide [cytosol] → ADP [cytosol] + H+ [cytosol] + Pi [cytosol] + ibuprofen acyl glucuronide [extracellular]
   Evidence: PMID 19889793 Closed in the default model.

69. uptake of ibuprofen acyl glucuronide into hepatocytes
   ibuprofen acyl glucuronide [extracellular] → ibuprofen acyl glucuronide [cytosol] Closed in the default model.

70. oxidation of S-ibuprofen to 1-hydroxy ibuprofen, EC 1.14.13.-
   H+ + NADPH + O2 + ibuprofen-S → H2O + NADP+ + 1-hydroxy S-ibuprofen  (endoplasmic reticulum)
   Genes: CYP2C9
   Evidence: PMID 12296989 Closed in the default model.

71. glucuronidation of 1-hydroxy ibuprofen, EC 2.4.1.17
   UDP-glucuronate + 1-hydroxy S-ibuprofen → UDP + 1-hydroxy S-ibuprofen-glucuronide  (endoplasmic reticulum)
   Genes: UGT2B7 or UGT1A9 or UGT1A3
   Evidence: PMID 9515184 Closed in the default model.

72. 1HIBUPGLUitr
   1-hydroxy S-ibuprofen-glucuronide [endoplasmic reticulum] → 1-hydroxy S-ibuprofen-glucuronide [cytosol] Closed in the default model.

73. release of 1-hydroxy S-ibuprofen-glucuronide into hepatic vein
   1-hydroxy S-ibuprofen-glucuronide [cytosol] → 1-hydroxy S-ibuprofen-glucuronide [extracellular]
   Evidence: PMID 9515184 Closed in the default model.

74. 1HIBUP_Sitr
   1-hydroxy S-ibuprofen [endoplasmic reticulum] → 1-hydroxy S-ibuprofen [cytosol] Closed in the default model.

75. release of 1-hydroxy-ibuprofen into hepatic vein
   1-hydroxy S-ibuprofen [cytosol] → 1-hydroxy S-ibuprofen [extracellular]
   Evidence: PMID 9515184 Closed in the default model.

76. oxidation of S-ibuprofen to 2-hydroxy-ibuprofen in heaptocytes, EC 1.14.13.-, 1.14.14.1
   H+ + NADPH + O2 + ibuprofen-S → H2O + NADP+ + 2-hydroxy-S-ibuprofen  (endoplasmic reticulum)
   Genes: CYP2C9 or CYP2C8 or CYP3A4 or CYP2C19
   Evidence: PMID 9296349, 12296989, 18787056 Closed in the default model.

77. glucuronidation of S-2-hydroxy ibuprofen, EC 2.4.1.17
   UDP-glucuronate + 2-hydroxy-S-ibuprofen → UDP + 2-hydroxy S-ibuprofen-glucuronide  (endoplasmic reticulum)
   Genes: UGT2B7 or UGT1A9 or UGT1A3
   Evidence: PMID 9515184 Closed in the default model.

78. 2HIBUPGLUC_Sitr
   2-hydroxy S-ibuprofen-glucuronide [endoplasmic reticulum] → 2-hydroxy S-ibuprofen-glucuronide [cytosol] Closed in the default model.

79. release of 2-hydroxy S-ibuprofen-glucuronide into hepatic vein
   2-hydroxy S-ibuprofen-glucuronide [cytosol] → 2-hydroxy S-ibuprofen-glucuronide [extracellular]
   Evidence: PMID 9515184 Closed in the default model.

80. 2HIBUP_Sitr
   2-hydroxy-S-ibuprofen [endoplasmic reticulum] → 2-hydroxy-S-ibuprofen [cytosol] Closed in the default model.

81. release of S-2-hydroxy-ibuprofen into hepatic vein
   2-hydroxy-S-ibuprofen [cytosol] → 2-hydroxy-S-ibuprofen [extracellular]
   Evidence: PMID 9515184 Closed in the default model.

82. oxidation of S-ibuprofen to 3-hydroxy-ibuprofen in heaptocytes, EC 1.14.13.-, 1.14.14.1
   H+ + NADPH + O2 + ibuprofen-S → H2O + NADP+ + 3-hydroxy S-ibuprofen  (endoplasmic reticulum)
   Genes: CYP2C9 or CYP2C8 or CYP3A4 or CYP2C19
   Evidence: PMID 9296349, 18787056 Closed in the default model.

83. glucuronidation of S-3-hydroxy ibuprofen, EC 2.4.1.17
   UDP-glucuronate + 3-hydroxy S-ibuprofen → UDP + 3-hydroxy S-ibuprofen-glucuronide  (endoplasmic reticulum)
   Genes: UGT2B7 or UGT1A9 or UGT1A3
   Evidence: PMID 9515184 Closed in the default model.

84. 3HIBUPGLUC_Sitr
   3-hydroxy S-ibuprofen-glucuronide [endoplasmic reticulum] → 3-hydroxy S-ibuprofen-glucuronide [cytosol] Closed in the default model.

85. release of 3-hydroxy S-ibuprofen-glucuronide into hepatic vein
   3-hydroxy S-ibuprofen-glucuronide [cytosol] → 3-hydroxy S-ibuprofen-glucuronide [extracellular]
   Evidence: PMID 9515184 Closed in the default model.

86. 3HIBUP_Sitr
   3-hydroxy S-ibuprofen [endoplasmic reticulum] → 3-hydroxy S-ibuprofen [cytosol] Closed in the default model.

87. release of S-3-hydroxy-ibuprofen into hepatic vein
   3-hydroxy S-ibuprofen [cytosol] → 3-hydroxy S-ibuprofen [extracellular]
   Evidence: PMID 9515184 Closed in the default model.

88. oxidation of S-3-hydroxy ibuprofen to S-carboxy ibuprofen, EC 1.14.13.-
   O2 + 3-hydroxy S-ibuprofen → H+ + H2O + S-carboxy ibuprofen  (cytosol)
   Genes: CYP2C9
   Evidence: PMID 9515184, 12296989, 9296349 Closed in the default model.

89. release of S-carboxy ibuprofen into hepatic vein
   S-carboxy ibuprofen [cytosol] → S-carboxy ibuprofen [extracellular]
   Evidence: PMID 9515184 Closed in the default model.

90. CARIBUP_Sitr
   S-carboxy ibuprofen [cytosol] → S-carboxy ibuprofen [endoplasmic reticulum] Closed in the default model.

91. glucuronidation of S-carboxy ibuprofen, EC 2.4.1.17
   UDP-glucuronate + S-carboxy ibuprofen → UDP + S-carboxy ibuprofen glucuronide  (endoplasmic reticulum)
   Genes: UGT2B7 or UGT1A9 or UGT1A3
   Evidence: PMID 9515184 Closed in the default model.

92. passive diffusion of ibuprofen_S
   ibuprofen-S [extracellular] → ibuprofen-S [cytosol]
   Evidence: PMID 20726987 Closed in the default model.

93. taurine conjugation of S-ibuprofen
   taurine + ibuprofen-CoA-S form → CoA + H+ + taurine conjugate of S-ibuprofen  (cytosol)

94. release of taurine conjugate of S-ibuprofen into hepatic vein
   taurine conjugate of S-ibuprofen [cytosol] ⇌ taurine conjugate of S-ibuprofen [extracellular]
   Evidence: PMID 9515184

95. IBUP_Ritr
   ibuprofen-R [cytosol] → ibuprofen-R [endoplasmic reticulum] Closed in the default model.

96. oxidation of R-ibuprofen to 2-hydroxy-ibuprofen in heaptocytes, EC 1.14.13.-, 1.14.14.1
   H+ + NADPH + O2 + ibuprofen-R → H2O + NADP+ + 2-hydroxy-R-ibuprofen  (endoplasmic reticulum)
   Genes: CYP2C9 or CYP2C8 or CYP3A4 or CYP2C19
   Evidence: PMID 9296349, 18787056 Closed in the default model.

97. 2HIBUP_Ritr
   2-hydroxy-R-ibuprofen [endoplasmic reticulum] → 2-hydroxy-R-ibuprofen [cytosol] Closed in the default model.

98. release of R-2-hydroxy-ibuprofen into hepatic vein
   2-hydroxy-R-ibuprofen [cytosol] → 2-hydroxy-R-ibuprofen [extracellular]
   Evidence: PMID 9515184 Closed in the default model.

99. oxidation of R-ibuprofen to 3-hydroxy-ibuprofen in heaptocytes, EC 1.14.13.-, 1.14.14.1
   H+ + NADPH + O2 + ibuprofen-R → H2O + NADP+ + 3-hydroxy R-ibuprofen  (endoplasmic reticulum)
   Genes: CYP2C9 or CYP2C8 or CYP3A4 or CYP2C19
   Evidence: PMID 9296349, 18787056 Closed in the default model.

100. 3HIBUP_Ritr
   3-hydroxy R-ibuprofen [endoplasmic reticulum] → 3-hydroxy R-ibuprofen [cytosol] Closed in the default model.

101. release of R-3-hydroxy-ibuprofen into hepatic vein
   3-hydroxy R-ibuprofen [cytosol] → 3-hydroxy R-ibuprofen [extracellular]
   Evidence: PMID 9515184 Closed in the default model.

102. oxidation of R-3-hydroxy ibuprofen to R-carboxy ibuprofen, EC 1.14.13.-
   O2 + 3-hydroxy R-ibuprofen → H+ + H2O + R-carboxy ibuprofen  (cytosol)
   Genes: CYP2C9
   Evidence: PMID 9515184, 12296989, 9296349 Closed in the default model.

103. release of R-carboxy ibuprofen into hepatic vein
   R-carboxy ibuprofen [cytosol] → R-carboxy ibuprofen [extracellular]
   Evidence: PMID 9515184 Closed in the default model.

104. passive diffusion of ibuprofen_R
   ibuprofen-R [extracellular] → ibuprofen-R [cytosol]
   Evidence: PMID 20726987 Closed in the default model.

105. uptake of Losartan-E3174 into hepatocytes via diffusion
   Losartan-E3174/ losartan-M6 [extracellular] → Losartan-E3174/ losartan-M6 [cytosol]
   Evidence: PMID 16029066 Closed in the default model.

106. efflux of Losartan-N1-glucuronide into hepatic vein
   Losartan-N1-glucuronide [cytosol] → Losartan-N1-glucuronide [extracellular]
   Evidence: PMID 9918907, 16029066, 9518174, 1352222 Closed in the default model.

107. efflux of Losartan-M1 into hepatic vein
   Losartan-M1 [cytosol] → Losartan-M1 [extracellular]
   Evidence: PMID 9918907, 16029066, 9518174, 1352222 Closed in the default model.

108. efflux of Losartan-M2 into hepatic vein
   Losartan-M2 [cytosol] → Losartan-M2 [extracellular]
   Evidence: PMID 9918907, 16029066, 9518174, 1352222 Closed in the default model.

109. efflux of Losartan-M4 (glucuronide derivative) into hepatic vein
   Losartan-M4 (glucuronide derivative) [cytosol] → Losartan-M4 (glucuronide derivative) [extracellular]
   Evidence: PMID 9918907, 16029066, 9518174, 1352222 Closed in the default model.

110. efflux of Losartan-M5 into hepatic vein
   Losartan-M5 [cytosol] → Losartan-M5 [extracellular]
   Evidence: PMID 9918907, 16029066, 9518174, 1352222 Closed in the default model.

111. uptake of Losartan-N2-glucuronide / Losartan-M7 into hepatocytes via diffusion
   Losartan-N2-glucuronide / Losartan-M7 [extracellular] → Losartan-N2-glucuronide / Losartan-M7 [cytosol]
   Evidence: PMID 16029066 Closed in the default model.

112. efflux of N-desmethyl-rosuvastatin into bile
   ATP [cytosol] + H2O [cytosol] + N-desmethyl-rosuvastatin [cytosol] → ADP [cytosol] + H+ [cytosol] + Pi [cytosol] + N-desmethyl-rosuvastatin [extracellular]
   Genes: ABCG2 Closed in the default model.

113. oxidation of nifepine to nitropyridine metabolite in hepatocytes
   NADP+ + nifedipine → H+ + NADPH + Nitropyridine metabolite of nifedipine  (cytosol)
   Evidence: PMID 3203042, 12814972, 3609112 Closed in the default model.

114. exit of nitropyridine metabolite of nifedipine into portal vein
   Nitropyridine metabolite of nifedipine [cytosol] → Nitropyridine metabolite of nifedipine [extracellular]
   Evidence: PMID 3203042 Closed in the default model.

115. NFDNPYitr
   Nitropyridine metabolite of nifedipine [cytosol] → Nitropyridine metabolite of nifedipine [endoplasmic reticulum] Closed in the default model.

116. demethylation of nitropyridine metabolite of nifedipine in hepatocytes
   SAH + Nitropyridine metabolite of nifedipine → SAM + acid metabolite of nifedipine  (endoplasmic reticulum)
   Evidence: PMID 3203042, 12814972, 3609112 Closed in the default model.

117. oxidation of acid metabolite of nifedipine in hepatocytes, EC 1.14.13.-, 1.14.14.1
   H+ + NADPH + O2 + acid metabolite of nifedipine → H2O + NADP+ + hydroxy metabolite of nifedipine  (endoplasmic reticulum)
   Genes: CYP3A5 or CYP3A4
   Evidence: PMID 3203042, 12814972, 3609112 Closed in the default model.

118. NFDOHitr
   hydroxy metabolite of nifedipine [endoplasmic reticulum] → hydroxy metabolite of nifedipine [cytosol] Closed in the default model.

119. lactonization of hydroxy metabolite of nifedipine in hepatocytes
   H+ + hydroxy metabolite of nifedipine → H2O + lactone form of nifedipine  (cytosol)
   Evidence: PMID 3203042, 12814972, 3609112 Closed in the default model.

120. exit of lactone form of nifedipine into portal vein
   lactone form of nifedipine [cytosol] → lactone form of nifedipine [extracellular]
   Evidence: PMID 3203042 Closed in the default model.

121. exit of hydroxy metabolite of nifedipine into portal vein
   hydroxy metabolite of nifedipine [cytosol] → hydroxy metabolite of nifedipine [extracellular]
   Evidence: PMID 3203042 Closed in the default model.

122. NFDACitr
   acid metabolite of nifedipine [endoplasmic reticulum] → acid metabolite of nifedipine [cytosol] Closed in the default model.

123. exit of acid metabolite of nifedipine into portal vein
   acid metabolite of nifedipine [cytosol] → acid metabolite of nifedipine [extracellular]
   Evidence: PMID 3203042 Closed in the default model.

124. efflux of pitavastatin-M3 into bile
   ATP [cytosol] + H2O [cytosol] + pitavastatin-M3 [cytosol] → ADP [cytosol] + H+ [cytosol] + Pi [cytosol] + pitavastatin-M3 [extracellular]
   Genes: ABCG2 Closed in the default model.

125. efflux of rosuvastatin-5S-lactone into bile
   ATP [cytosol] + H2O [cytosol] + rosuvastatin-5S-lactone [cytosol] → ADP [cytosol] + H+ [cytosol] + Pi [cytosol] + rosuvastatin-5S-lactone [extracellular]
   Genes: ABCG2 Closed in the default model.

126. conversion of lactone to open acid form of rosuvastatin, EC 3.1.1.81
   2 H2O + rosuvastatin-5S-lactone → 2 H+ + rosuvastatin  (cytosol)
   Genes: PON3
   Evidence: PMID 14693307, 11256847, 22108655, 11950779, 15801541 Closed in the default model.

127. efflux of rosuvastatin by BCRP from the enterocytes into lumen
   ATP [cytosol] + H2O [cytosol] + rosuvastatin [cytosol] → ADP [cytosol] + H+ [cytosol] + Pi [cytosol] + rosuvastatin [extracellular]
   Genes: ABCG2 Closed in the default model.

128. uptake of rosuvastatin by enterocytes
   HCO3- [cytosol] + rosuvastatin [extracellular] → HCO3- [extracellular] + rosuvastatin [cytosol]
   Genes: SLCO1A2 or SLCO2B1 Closed in the default model.

129. exit of rosuvastatin into hepatic vein
   rosuvastatin [cytosol] → rosuvastatin [extracellular]
   Evidence: PMID 11256847, 14693307 Closed in the default model.

130. RSVitr
   rosuvastatin [cytosol] → rosuvastatin [endoplasmic reticulum] Closed in the default model.

131. demethylation of rosuvastatin in hepatocytes, EC 1.14.13.-
   H+ + NADPH + O2 + 2 SAH + rosuvastatin → H2O2 + NADP+ + 2 SAM + N-desmethyl-rosuvastatin  (endoplasmic reticulum)
   Genes: CYP2C9 or CYP2C19
   Evidence: PMID 14693307, 11256847, 22108655 Closed in the default model.

132. glucuronidation of rosuvastatin in hepatocytes
   2 UDP-glucuronate + rosuvastatin → 2 UDP + rosuvastatin-glucuronide  (endoplasmic reticulum)
   Evidence: PMID 14693307, 11256847, 22108655 Closed in the default model.

133. spontaneous conversion to rosuvastatin-5S-lactone in hepatocytes
   rosuvastatin-glucuronide → 2 glucuronate + rosuvastatin-5S-lactone  (endoplasmic reticulum)
   Evidence: PMID 14693307, 11256847, 22108655, 11950779, 15801541 Closed in the default model.

134. beta-glucuronidase of rosuvastatin-glucuronide in hepatocytes
   2 H2O + rosuvastatin-glucuronide → 2 glucuronate + 2 H+ + rosuvastatin  (endoplasmic reticulum)
   Evidence: PMID 14693307, 11256847, 22108655, 11950779, 15801541 Closed in the default model.

135. efflux of thiomethyl-sulphoxide-acetaminophen-glucuronide into hepatic vein
   ATP [cytosol] + H2O [cytosol] + thiomethyl-sulphoxide-acetaminophen-glucuronide [cytosol] → ADP [cytosol] + H+ [cytosol] + Pi [cytosol] + thiomethyl-sulphoxide-acetaminophen-glucuronide [extracellular]
   Evidence: PMID 1026559, 11215692 Closed in the default model.

136. 3HPVSCOAitm
   3'-S-hydroxy-pravastatin-CoA [mitochondria] ⇌ 3'-S-hydroxy-pravastatin-CoA [cytosol]

137. 3HPVSCOAitx
   3'-S-hydroxy-pravastatin-CoA [cytosol] → 3'-S-hydroxy-pravastatin-CoA [peroxisome] Closed in the default model.

138. beta oxidation of 3-S-hydroxy-pravastatin-CoA to tetranor-CoA in hepatocytes, peroxisomes, EC 1.3.3.6, 4.2.1.17, 1.1.1.35, 2.3.1.16
   2 CoA + 2 H2O + 2 NAD+ + O2 + 3'-S-hydroxy-pravastatin-CoA → 2 acetyl-CoA + 2 H+ + 2 H2O2 + 2 NADH + 3'-S-hydroxy-pravastatin-tetranor-CoA  (peroxisome)
   Genes: ACAA1 or EHHADH or HSD17B4 or ACOX1
   Evidence: PMID 1680649 Closed in the default model.

139. 3HPVSTETCOAitx
   3'-S-hydroxy-pravastatin-tetranor-CoA [peroxisome] → 3'-S-hydroxy-pravastatin-tetranor-CoA [cytosol] Closed in the default model.

140. 3ISPVSitr
   3-alpha-iso-pravastatin [endoplasmic reticulum] → 3-alpha-iso-pravastatin [cytosol] Closed in the default model.

141. efflux of 3-alpha-iso-pravastatin into bile
   ATP [cytosol] + H2O [cytosol] + 3-alpha-iso-pravastatin [cytosol] → ADP [cytosol] + H+ [cytosol] + Pi [cytosol] + 3-alpha-iso-pravastatin [extracellular]
   Genes: ABCC2 or ABCB11 or ABCG2
   Evidence: PMID 16714062, 17177112 Closed in the default model.

142. uptake of 3-alpha-iso-pravastatin by hepatocytes
   HCO3- [cytosol] + 3-alpha-iso-pravastatin [extracellular] → HCO3- [extracellular] + 3-alpha-iso-pravastatin [cytosol]
   Genes: SLCO1B1 or SLCO2B1
   Evidence: PMID 17177112 Closed in the default model.

143. 3-alpha-iso-pravastatin exit into portal blood
   3-alpha-iso-pravastatin [cytosol] → 3-alpha-iso-pravastatin [extracellular]
   Evidence: PMID 11192473 Closed in the default model.

144. 3OHACMPitr
   3-hydroxy-acetaminophen [cytosol] → 3-hydroxy-acetaminophen [endoplasmic reticulum] Closed in the default model.

145. 5OHFVSGLUitr
   5-hydroxy-fluvastatin-glucuronide [cytosol] → 5-hydroxy-fluvastatin-glucuronide [endoplasmic reticulum] Closed in the default model.

146. 6CSMVitr
   6'-beta-carboxy-simvastatin-lactone form [cytosol] → 6'-beta-carboxy-simvastatin-lactone form [endoplasmic reticulum] Closed in the default model.